Phenylalanine metabolism in Enterococcus faecium E2039
Subsystem of AGORA2 Enterococcus faecium E2039, a genome-scale metabolic model of Enterococcus faecium E2039, version 2.01. It holds 11 reactions and 12 genes.

reaction | equation | compartment | EC | gene rule | PMID
DDPA: 3-deoxy-D-arabino-heptulosonate 7-phosphate synthetase | D-Erythrose 4-phosphate + H2O + Phosphoenolpyruvate → 2-Dehydro-3-deoxy-D-arabino-heptonate 7-phosphate + phosphate | cytosol | 4.1.2.15 | unknown genes and OKA_RS08440 | -
DHQS: 3-dehydroquinate synthase | 2-Dehydro-3-deoxy-D-arabino-heptonate 7-phosphate → 3-Dehydroquinate + phosphate | cytosol | 4.2.3.4 | OKA_RS08445 | -
DHQTi: 3-dehydroquinate dehydratase, irreversible | 3-Dehydroquinate → 3-Dehydroshikimate + H2O | cytosol | 4.2.1.10 | OKA_RS07380 | -
SHK3Dr: shikimate dehydrogenase | 3-Dehydroshikimate + H+ + NADPH ⇌ NADP+ + Shikimate | cytosol | 1.1.1.25 | OKA_RS09420 | -
SHKK: shikimate kinase | ATP + Shikimate → ADP + H+ + Shikimate 5-phosphate | cytosol | 2.7.1.71 | 1138917.3.378_1.peg | -
PSCVT: 3-phosphoshikimate 1-carboxyvinyltransferase | Phosphoenolpyruvate + Shikimate 5-phosphate ⇌ 5-O-(1-Carboxyvinyl)-3-phosphoshikimate + phosphate | cytosol | 2.5.1.19 | 1138917.3.377_6.peg | -
CHORS: chorismate synthase | 5-O-(1-Carboxyvinyl)-3-phosphoshikimate → chorismate + phosphate | cytosol | 4.2.3.5 | 1138917.3.375_9.peg | -
CHORM: chorismate mutase | chorismate → Prephenate | cytosol | 5.4.99.5 | 1138917.3.1142_10.peg or 1138917.3.379_10_13.peg | -
LARGNAT: L-arogenate:2-oxoglutarate aminotransferase | L-Arogenate + Oxaloacetate ⇌ L-aspartate + Prephenate | cytosol | 2.6.1.57 | 1138917.3.1536_21.peg or 1138917.3.1734_21.peg or 1138917.3.23_21.peg | -
PPNDH: prephenate dehydratase | H+ + Prephenate → CO2 + H2O + keto-phenylpyruvate | cytosol | 4.2.1.51 | 1138917.3.379_10_13.peg | -
PHETA1: Phenylalanine Transaminase | 2-Oxoglutarate + L-phenylalanine ⇌ L-glutamate + keto-phenylpyruvate | cytosol | 2.6.1.1, 2.6.1.42, 2.6.1.5, 2.6.1.57, 2.6.1.58, 2.6.1.9 | 1138917.3.1536_21.peg or 1138917.3.1734_21.peg or 1138917.3.23_21.peg | -

Genes: 1138917.3.1142_10.peg, 1138917.3.379_10_13.peg, 1138917.3.375_9.peg, OKA_RS08440, OKA_RS08445, OKA_RS07380, 1138917.3.1536_21.peg, 1138917.3.1734_21.peg, 1138917.3.23_21.peg, 1138917.3.377_6.peg, OKA_RS09420, 1138917.3.378_1.peg